One subsystem of filtered-Reactions.tbl (DriesClose/Validation-PaRMMoSaHN), a genome-scale metabolic model of an organism or community that the file does not name: 3 reactions and 3 genes.

- 2-Oxoglutarate + L-Tryptophan ⇌ L-Glutamate + Indolepyruvate in the cytosol. L-Tryptophan:2-oxoglutarate aminotransferase (EC 2.6.1.1, 2.6.1.57, 2.6.1.27), encoded by OCPOBL_02380 or OCPOBL_04985. KEGG R00684; MetaNetX MNXR104947.
- 2-Oxoglutarate + 5-Hydroxy-L-tryptophan ⇌ L-Glutamate + 5-Hydroxyindolepyruvate in the cytosol. 5-Hydroxy-L-tryptophan:2-oxoglutarate aminotransferase (EC 2.6.1.1, 2.6.1.57, 2.6.1.27), encoded by OCPOBL_02380 or OCPOBL_04985. MetaNetX MNXR107675.
- H2O + Fumarylacetoacetate → H+ + Fumarate + Acetoacetate in the cytosol. 4-fumarylacetoacetate fumarylhydrolase (EC 3.7.1.2), encoded by OCPOBL_23750.

Subsystem: L-tyrosine degradation I